blankName (QuantitativeBiology/ai-hackathon-humangem): Heme degradation
Organism: Homo sapiens
3 reactions and 3 genes.

1. Heme Oxygenase 1 (MAR01450), EC 1.14.99.3
   5 H+ + heme + 3 NADPH + 3 O2 → biliverdin + CO + Fe2+ + 3 H2O + 3 NADP+  (cytosol)
   Genes: HMOX1 or HMOX2
   Evidence: PMID 16356137

2. Bilirubin Di-Glucuronide Production (MAR07813)
   bilirubin-monoglucuronoside + UDP-glucuronate → bilirubin-bisglucuronoside + UDP  (endoplasmic reticulum)
   Genes: UGT1A8
   Evidence: PMID 6806320, 19880533

3. UDP-Glucuronosyltransferase 1-10 Precursor, Cytosol (MAR11321)
   bilirubin + UDP-glucuronate ⇌ bilirubin-monoglucuronoside + UDP  (cytosol)
   Evidence: PMID 21749716